One subsystem of Model Exported from COBRA Toolbox (hongzhonglu/yeast_GEM_multi_omics_analysis), a genome-scale metabolic model of Saccharomyces cerevisiae S288C: 13 reactions.

1. H2O transport, cytoplasm-vacuolar membrane
   H2O (s_0803) <=> H2O (s_2976)  (cytoplasm)

2. H+ transport, cytoplasm-vacuolar membrane
   H+ (s_0794) <=> H+ (s_3164)  (cytoplasm)

3. ATP transport, cytoplasm-vacuolar membrane
   ATP (s_0434) <=> ATP (s_3341)  (cytoplasm)

4. ADP transport, cytoplasm-vacuolar membrane
   ADP (s_0394) <=> ADP (s_3342)  (cytoplasm)

5. carbon dioxide transport, cytoplasm-vacuolar membrane
   carbon dioxide (s_0456) <=> carbon dioxide (s_3165)  (cytoplasm)

6. 1-phosphatidyl-1D-myo-inositol 3,5-bisphosphate (1-16:0, 2-16:1) transport, vacuolar membrane-cytoplasm
   1-phosphatidyl-1D-myo-inositol 3,5-bisphosphate (1-16:0, 2-16:1) (s_3416) <=> 1-phosphatidyl-1D-myo-inositol 3,5-bisphosphate (1-16:0, 2-16:1) (s_3600)  (cytoplasm)

7. 1-phosphatidyl-1D-myo-inositol 3,5-bisphosphate (1-16:1, 2-16:1) transport, vacuolar membrane-cytoplasm
   1-phosphatidyl-1D-myo-inositol 3,5-bisphosphate (1-16:1, 2-16:1) (s_3417) <=> 1-phosphatidyl-1D-myo-inositol 3,5-bisphosphate (1-16:1, 2-16:1) (s_3601)  (cytoplasm)

8. 1-phosphatidyl-1D-myo-inositol 3,5-bisphosphate (1-18:0, 2-16:1) transport, vacuolar membrane-cytoplasm
   1-phosphatidyl-1D-myo-inositol 3,5-bisphosphate (1-18:0, 2-16:1) (s_3418) <=> 1-phosphatidyl-1D-myo-inositol 3,5-bisphosphate (1-18:0, 2-16:1) (s_3602)  (cytoplasm)

9. 1-phosphatidyl-1D-myo-inositol 3,5-bisphosphate (1-18:1, 2-16:1) transport, vacuolar membrane-cytoplasm
   1-phosphatidyl-1D-myo-inositol 3,5-bisphosphate (1-18:1, 2-16:1) (s_3419) <=> 1-phosphatidyl-1D-myo-inositol 3,5-bisphosphate (1-18:1, 2-16:1) (s_3603)  (cytoplasm)

10. 1-phosphatidyl-1D-myo-inositol 3,5-bisphosphate (1-16:0, 2-18:1) transport, vacuolar membrane-cytoplasm
   1-phosphatidyl-1D-myo-inositol 3,5-bisphosphate (1-16:0, 2-18:1) (s_3420) <=> 1-phosphatidyl-1D-myo-inositol 3,5-bisphosphate (1-16:0, 2-18:1) (s_3604)  (cytoplasm)

11. 1-phosphatidyl-1D-myo-inositol 3,5-bisphosphate (1-16:1, 2-18:1) transport, vacuolar membrane-cytoplasm
   1-phosphatidyl-1D-myo-inositol 3,5-bisphosphate (1-16:1, 2-18:1) (s_3421) <=> 1-phosphatidyl-1D-myo-inositol 3,5-bisphosphate (1-16:1, 2-18:1) (s_3605)  (cytoplasm)

12. 1-phosphatidyl-1D-myo-inositol 3,5-bisphosphate (1-18:0, 2-18:1) transport, vacuolar membrane-cytoplasm
   1-phosphatidyl-1D-myo-inositol 3,5-bisphosphate (1-18:0, 2-18:1) (s_3422) <=> 1-phosphatidyl-1D-myo-inositol 3,5-bisphosphate (1-18:0, 2-18:1) (s_3606)  (cytoplasm)

13. 1-phosphatidyl-1D-myo-inositol 3,5-bisphosphate (1-18:1, 2-18:1) transport, vacuolar membrane-cytoplasm
   1-phosphatidyl-1D-myo-inositol 3,5-bisphosphate (1-18:1, 2-18:1) (s_3423) <=> 1-phosphatidyl-1D-myo-inositol 3,5-bisphosphate (1-18:1, 2-18:1) (s_3607)  (cytoplasm)

Subsystem: Transport [c, vm]